One subsystem of SRR9220428.asm1 (Gibbons-Lab/2021_microbiome_course_data), a genome-scale metabolic model of an organism or community that the file does not name: 27 reactions and 35 genes.
The model file names no subsystems; reactions are grouped by the subsystem or pathway that their identifiers have in BiGG, VMH, KEGG or MetaCyc, so a group may be only a fragment of its pathway.

- Dopamine + H2O + O2 -> 3,4-Dihydroxyphenylacetaldehyde + Hydrogen peroxide + Ammonium in the periplasm. 4-(2-Aminoethyl)-1,2-benzenediol:oxygen oxidoreductase(deaminating)(flavin-containing) (EC 1.4.3.21, 1.4.3.4, 1.4.9.2, 1.4.99.4), encoded by k141_101_19.
- Allantoin + H2O -> Allantoate + H+ in the cytosol. Allantoinase (EC 3.5.2.5), encoded by k141_147_15 or k141_50_37.
- Allantoate + H2O + 2 H+ -> CO2 + Ammonium + S-ureidoglycine in the cytosol. Allantoate amidinohydrolase, encoded by k141_147_19.
- H2O + S-ureidoglycine -> Ammonium + (-)-Ureidoglycolate in the cytosol. Ureidoglycine aminohydrolase, encoded by k141_147_18.
- H2O + 2 H+ + (-)-Ureidoglycolate -> CO2 + Glyoxylate + 2 Ammonium in the cytosol. Ureidoglycolate hydrolase (EC 3.5.1.116, 3.5.3.19), encoded by k141_147_9.
- ATP + CO2 + Ammonium <-> ADP + Carbamoyl phosphate + 2 H+ in the cytosol. Carbamate kinase (EC 2.7.2.2), encoded by k141_121_69 or k141_147_24 or k141_50_38.
- Cyanate + 3 H+ + Bicarbonate -> 2 CO2 + Ammonium in the cytosol. Cyanate aminohydrolase (EC 4.2.1.104), encoded by k141_121_90.
- CO2 + H2O <-> Carbonic acid in the cytosol. Carboxylic acid dissociation, encoded by k141_121_89.
- H+ + NADH + 2 Nitric oxide -> H2O + Nitrous oxide + NAD+ in the cytosol. NADH:flavorubredoxin oxidoreductase (EC 1.7.1.14), encoded by k141_179_51 and k141_179_52.
- Nitrate [periplasm] + Ubiquinol-8 [cytosol] -> H2O [periplasm] + Nitrite [periplasm] + Ubiquinone-8 [cytosol]. Nitrate reductase (Ubiquinol-8), encoded by (k141_9_152 and k141_9_153 and k141_9_156) or (k141_9_152 and k141_9_153 and k141_9_154 and k141_9_155 and k141_9_156).
- 2 H+ [periplasm] + Nitrite [periplasm] + 3 Ubiquinol-8 [cytosol] -> 2 H2O [periplasm] + Ammonium [periplasm] + 3 Ubiquinone-8 [cytosol]. Nitrite Reductase (Ubiquinole-8, periplasm), encoded by (k141_151_65 and k141_151_66 and k141_151_68) or (k141_151_65 and k141_151_66 and k141_151_67 and k141_151_68).
- 2 H+ [periplasm] + 3 Menaquinol 8 [cytosol] + Nitrite [periplasm] -> 2 H2O [periplasm] + 3 Menaquinone 8 [cytosol] + Ammonium [periplasm]. Nitrite Reductase (Menaquinole-8, periplasm), encoded by (k141_151_65 and k141_151_66 and k141_151_68) or (k141_151_65 and k141_151_66 and k141_151_67 and k141_151_68).
- Menaquinol 8 [cytosol] + Nitrate [periplasm] -> H2O [periplasm] + Menaquinone 8 [cytosol] + Nitrite [periplasm]. Nitrate reductase (Menaquinol-8) (periplasm) (EC 1.7.99.4), encoded by (k141_9_152 and k141_9_153 and k141_9_156) or (k141_9_152 and k141_9_153 and k141_9_156 and k141_9_157).
- NADH + 2 Nitric oxide + 2 O2 -> H+ + NAD+ + 2 Nitrate in the cytosol. Nitric oxide dioxygenase (EC 1.14.12.17), encoded by k141_155_11.
- 2 Reduced ferredoxin + 2 H+ + Nitrate -> 2 Oxidized ferredoxin + H2O + Nitrite in the cytosol. Ferredoxin-nitrate reductase (EC 1.7.7.2), encoded by k141_12_18.
- 5 H+ + 3 NADPH + Nitrite -> 2 H2O + 3 NADP+ + Ammonium in the cytosol. Nitrite Reductase (NADPH) (EC 1.7.1.4), encoded by k141_68_118.
- 4 H+ + 3 NADH + Nitrite -> H2O + 3 NAD+ + Ammonium hydroxide in the cytosol. Nitrite reductase (NADH), encoded by k141_68_118.
- 4 H+ + 3 NADPH + Nitrite -> H2O + 3 NADP+ + Ammonium hydroxide in the cytosol. Nitrite reductase (NADPH) (EC 1.7.1.4), encoded by k141_68_118.
- H+ + NADH + Nitrate -> H2O + NAD+ + Nitrite in the cytosol. Nitrate reductase (NADH) (EC 1.7.1.1, 1.7.1.2), encoded by k141_179_108 or k141_60_75.
- 2 Ferrocytochrome C [cytosol] + 4 H+ [cytosol] + Nitrate [cytosol] -> 2 Ferricytochrome c [cytosol] + H2O [cytosol] + 2 H+ [periplasm] + Nitrite [cytosol]. Nitrate reductase (Cytochrome c) periplasmic, encoded by (k141_135_48 and k141_135_49) or (k141_135_48 and k141_135_49 and k141_135_51).
- NADPH + 2 Nitric oxide + 2 O2 -> H+ + NADP+ + 2 Nitrate in the cytosol. Nitric oxide dioxygenase (EC 1.14.12.17), encoded by k141_155_11.
- H2O + O2 + Phenethylamine -> Hydrogen peroxide + Ammonium + Phenylacetaldehyde in the periplasm. Phenethylamine oxidase (EC 1.4.3.21, 1.4.3.22, 1.4.3.4, 1.4.3.6), encoded by k141_101_19.
- H2O + O2 + Tyramine -> 4-Hydroxyphenylacetaldehyde + Hydrogen peroxide + Ammonium in the periplasm. Tyramine:oxygen oxidoreductase(deaminating)(flavin-containing) (periplasm) (EC 1.4.3.21, 1.4.3.22, 1.4.3.4, 1.4.9.2, 1.4.99.4), encoded by k141_101_19.
- ATP + Bicarbonate + Urea <-> ADP + Allophanate + H+ + Phosphate in the cytosol. Urea carboxylase (EC 6.3.4.6), encoded by k141_138_42.
- Allophanate + H2O + 3 H+ -> 2 CO2 + 2 Ammonium in the cytosol. Allophanate hydrolase (EC 3.5.1.54), encoded by k141_138_42 or k141_138_43 or (k141_138_42 and k141_138_43).
- L-Glutamate + H2O + NAD+ <-> 2-Oxoglutarate + 2 H+ + NADH + Ammonia in the cytosol. Glutamate dehydrogenase (NAD) (EC 1.4.1.2, 1.4.1.3, 1.4.1.4), encoded by k141_178_138.
- 2-Oxoglutarate + 2 Reduced ferredoxin + L-Glutamine + 2 H+ -> 2 Oxidized ferredoxin + 2 L-Glutamate in the cytosol. L-glutamate ferredoxin oxidoreductase (EC 1.4.7.1), encoded by k141_162_239.

Subsystem: Nitrogen metabolism